Pathway: Fatty acid metabolism - Methylomarinum roseum
KEGG pathway mech01212
Organism: Methylomarinum roseum (Prokaryotes > Bacteria > other Gammaproteobacteria > Methylomarinum)
The steps and any description are KEGG's general ones. This genome's genes are matched to them by orthology.
Class: Pathway map

[Fatty acid biosynthesis, elongation (module M00083, complete in this genome)]
Step 1: Acetyl-[acyl-carrier protein] + Malonyl-[acyl-carrier protein] => Acetoacetyl-[acp]. Acetyl-[acyl-carrier protein] + Malonyl-[acyl-carrier protein] <=> Acetoacetyl-[acp] + CO2 + Acyl-carrier protein (R04355, EC 2.3.1.179, 2.3.1.41). Catalysed by 3-oxoacyl-[acyl-carrier-protein] synthase I: Q9L42_005745, fabB (Q9L42_012180); 3-oxoacyl-[acyl-carrier-protein] synthase II: Q9L42_005760, fabF (Q9L42_017075).
Step 2: Acetoacetyl-[acp] => (3R)-3-Hydroxybutanoyl-[acyl-carrier protein]. (3R)-3-Hydroxybutanoyl-[acyl-carrier protein] + NADP+ <=> Acetoacetyl-[acp] + NADPH + H+ (R04533, EC 1.1.1.100). Catalysed by 3-oxoacyl-[acyl-carrier protein] reductase: fabG (Q9L42_005755), fabG (Q9L42_017085).
Step 3: (3R)-3-Hydroxybutanoyl-[acyl-carrier protein] => But-2-enoyl-[acyl-carrier protein]. (3R)-3-Hydroxybutanoyl-[acyl-carrier protein] <=> But-2-enoyl-[acyl-carrier protein] + H2O (R04428, EC 4.2.1.59). Catalysed by 3-hydroxyacyl-[acyl-carrier protein] dehydratase / trans-2-decenoyl-[acyl-carrier protein] isomerase: fabA (Q9L42_012175); 3-hydroxyacyl-[acyl-carrier-protein] dehydratase: fabZ (Q9L42_011335).
Step 4: But-2-enoyl-[acyl-carrier protein] => Butyryl-[acp]. Butyryl-[acp] + NAD+ <=> But-2-enoyl-[acyl-carrier protein] + NADH + H+ (R04429, EC 1.3.1.9). Catalysed by enoyl-[acyl-carrier protein] reductase I: Q9L42_007995. Alternatively: Butyryl-[acp] + NADP+ <=> But-2-enoyl-[acyl-carrier protein] + NADPH + H+ (R04430, EC 1.3.1.10). Catalysed by enoyl-[acyl-carrier protein] reductase I: Q9L42_007995.
Step 5: Butyryl-[acp] + Malonyl-[acyl-carrier protein] => 3-Oxohexanoyl-[acp]. Butyryl-[acp] + Malonyl-[acyl-carrier protein] <=> 3-Oxohexanoyl-[acp] + CO2 + Acyl-carrier protein (R04952, EC 2.3.1.179, 2.3.1.41). Catalysed by 3-oxoacyl-[acyl-carrier-protein] synthase I: Q9L42_005745, fabB; 3-oxoacyl-[acyl-carrier-protein] synthase II: Q9L42_005760, fabF.
Step 6: 3-Oxohexanoyl-[acp] => (3R)-3-Hydroxyhexanoyl-[acyl-carrier protein]. (3R)-3-Hydroxyhexanoyl-[acyl-carrier protein] + NADP+ <=> 3-Oxohexanoyl-[acp] + NADPH + H+ (R04953, EC 1.1.1.100). Catalysed by 3-oxoacyl-[acyl-carrier protein] reductase: fabG.
Step 7: (3R)-3-Hydroxyhexanoyl-[acyl-carrier protein] => trans-Hex-2-enoyl-[acp]. (3R)-3-Hydroxyhexanoyl-[acyl-carrier protein] <=> trans-Hex-2-enoyl-[acp] + H2O (R04954, EC 4.2.1.59). Catalysed by 3-hydroxyacyl-[acyl-carrier protein] dehydratase / trans-2-decenoyl-[acyl-carrier protein] isomerase: fabA; 3-hydroxyacyl-[acyl-carrier-protein] dehydratase: fabZ.
Step 8: trans-Hex-2-enoyl-[acp] => Hexanoyl-[acp]. Hexanoyl-[acp] + NAD+ <=> trans-Hex-2-enoyl-[acp] + NADH + H+ (R04955, EC 1.3.1.9). Catalysed by enoyl-[acyl-carrier protein] reductase I: Q9L42_007995. Alternatively: Hexanoyl-[acp] + NADP+ <=> trans-Hex-2-enoyl-[acp] + NADPH + H+ (R04956, EC 1.3.1.10). Catalysed by enoyl-[acyl-carrier protein] reductase I: Q9L42_007995.
Step 9: Hexanoyl-[acp] + Malonyl-[acyl-carrier protein] => 3-Oxooctanoyl-[acp]. Hexanoyl-[acp] + Malonyl-[acyl-carrier protein] <=> 3-Oxooctanoyl-[acp] + CO2 + Acyl-carrier protein (R04957, EC 2.3.1.179, 2.3.1.41). Catalysed by 3-oxoacyl-[acyl-carrier-protein] synthase I: Q9L42_005745, fabB; 3-oxoacyl-[acyl-carrier-protein] synthase II: Q9L42_005760, fabF.
Step 10: 3-Oxooctanoyl-[acp] => (3R)-3-Hydroxyoctanoyl-[acyl-carrier protein]. (3R)-3-Hydroxyoctanoyl-[acyl-carrier protein] + NADP+ <=> 3-Oxooctanoyl-[acp] + NADPH + H+ (R04536, EC 1.1.1.100). Catalysed by 3-oxoacyl-[acyl-carrier protein] reductase: fabG.
Step 11: (3R)-3-Hydroxyoctanoyl-[acyl-carrier protein] => trans-Oct-2-enoyl-[acp]. (3R)-3-Hydroxyoctanoyl-[acyl-carrier protein] <=> trans-Oct-2-enoyl-[acp] + H2O (R04537, EC 4.2.1.59). Catalysed by 3-hydroxyacyl-[acyl-carrier protein] dehydratase / trans-2-decenoyl-[acyl-carrier protein] isomerase: fabA; 3-hydroxyacyl-[acyl-carrier-protein] dehydratase: fabZ.
Step 12: trans-Oct-2-enoyl-[acp] => Octanoyl-[acp]. Octanoyl-[acp] + NAD+ <=> trans-Oct-2-enoyl-[acp] + NADH + H+ (R04958, EC 1.3.1.9). Catalysed by enoyl-[acyl-carrier protein] reductase I: Q9L42_007995. Alternatively: Octanoyl-[acp] + NADP+ <=> trans-Oct-2-enoyl-[acp] + NADPH + H+ (R04959, EC 1.3.1.10). Catalysed by enoyl-[acyl-carrier protein] reductase I: Q9L42_007995.
Step 13: Octanoyl-[acp] + Malonyl-[acyl-carrier protein] => 3-Oxodecanoyl-[acp]. Octanoyl-[acp] + Malonyl-[acyl-carrier protein] <=> 3-Oxodecanoyl-[acp] + CO2 + Acyl-carrier protein (R04960, EC 2.3.1.179, 2.3.1.41). Catalysed by 3-oxoacyl-[acyl-carrier-protein] synthase I: Q9L42_005745, fabB; 3-oxoacyl-[acyl-carrier-protein] synthase II: Q9L42_005760, fabF.
Step 14: 3-Oxodecanoyl-[acp] => (3R)-3-Hydroxydecanoyl-[acyl-carrier protein]. (3R)-3-Hydroxydecanoyl-[acyl-carrier protein] + NADP+ <=> 3-Oxodecanoyl-[acp] + NADPH (R04534, EC 1.1.1.100). Catalysed by 3-oxoacyl-[acyl-carrier protein] reductase: fabG.
Step 15: (3R)-3-Hydroxydecanoyl-[acyl-carrier protein] => trans-Dec-2-enoyl-[acp]. (3R)-3-Hydroxydecanoyl-[acyl-carrier protein] <=> trans-Dec-2-enoyl-[acp] + H2O (R04535, EC 4.2.1.59). Catalysed by 3-hydroxyacyl-[acyl-carrier protein] dehydratase / trans-2-decenoyl-[acyl-carrier protein] isomerase: fabA; 3-hydroxyacyl-[acyl-carrier-protein] dehydratase: fabZ.
Step 16: trans-Dec-2-enoyl-[acp] => Decanoyl-[acp]. Decanoyl-[acp] + NAD+ <=> trans-Dec-2-enoyl-[acp] + NADH + H+ (R04961, EC 1.3.1.9). Catalysed by enoyl-[acyl-carrier protein] reductase I: Q9L42_007995. Alternatively: Decanoyl-[acp] + NADP+ <=> trans-Dec-2-enoyl-[acp] + NADPH + H+ (R04962, EC 1.3.1.10). Catalysed by enoyl-[acyl-carrier protein] reductase I: Q9L42_007995.
Step 17: Decanoyl-[acp] + Malonyl-[acyl-carrier protein] => 3-Oxododecanoyl-[acp]. Decanoyl-[acp] + Malonyl-[acyl-carrier protein] <=> 3-Oxododecanoyl-[acp] + CO2 + Acyl-carrier protein (R04963, EC 2.3.1.179, 2.3.1.41). Catalysed by 3-oxoacyl-[acyl-carrier-protein] synthase I: Q9L42_005745, fabB; 3-oxoacyl-[acyl-carrier-protein] synthase II: Q9L42_005760, fabF.
Step 18: 3-Oxododecanoyl-[acp] => (3R)-3-Hydroxydodecanoyl-[acyl-carrier protein]. (3R)-3-Hydroxydodecanoyl-[acyl-carrier protein] + NADP+ <=> 3-Oxododecanoyl-[acp] + NADPH + H+ (R04964, EC 1.1.1.100). Catalysed by 3-oxoacyl-[acyl-carrier protein] reductase: fabG.
Step 19: (3R)-3-Hydroxydodecanoyl-[acyl-carrier protein] => trans-Dodec-2-enoyl-[acp]. (3R)-3-Hydroxydodecanoyl-[acyl-carrier protein] <=> trans-Dodec-2-enoyl-[acp] + H2O (R04965, EC 4.2.1.59). Catalysed by 3-hydroxyacyl-[acyl-carrier protein] dehydratase / trans-2-decenoyl-[acyl-carrier protein] isomerase: fabA; 3-hydroxyacyl-[acyl-carrier-protein] dehydratase: fabZ.
Step 20: trans-Dodec-2-enoyl-[acp] => Dodecanoyl-[acyl-carrier protein]. Dodecanoyl-[acyl-carrier protein] + NAD+ <=> trans-Dodec-2-enoyl-[acp] + NADH + H+ (R04724, EC 1.3.1.9). Catalysed by enoyl-[acyl-carrier protein] reductase I: Q9L42_007995. Alternatively: Dodecanoyl-[acyl-carrier protein] + NADP+ <=> trans-Dodec-2-enoyl-[acp] + NADPH + H+ (R04725, EC 1.3.1.10). Catalysed by enoyl-[acyl-carrier protein] reductase I: Q9L42_007995.
Step 21: Dodecanoyl-[acyl-carrier protein] + Malonyl-[acyl-carrier protein] => 3-Oxotetradecanoyl-[acp]. Dodecanoyl-[acyl-carrier protein] + Malonyl-[acyl-carrier protein] <=> 3-Oxotetradecanoyl-[acp] + CO2 + Acyl-carrier protein (R04726, EC 2.3.1.179, 2.3.1.41). Catalysed by 3-oxoacyl-[acyl-carrier-protein] synthase I: Q9L42_005745, fabB; 3-oxoacyl-[acyl-carrier-protein] synthase II: Q9L42_005760, fabF.
Step 22: 3-Oxotetradecanoyl-[acp] => (3R)-3-Hydroxytetradecanoyl-[acyl-carrier protein]. (3R)-3-Hydroxytetradecanoyl-[acyl-carrier protein] + NADP+ <=> 3-Oxotetradecanoyl-[acp] + NADPH + H+ (R04566, EC 1.1.1.100). Catalysed by 3-oxoacyl-[acyl-carrier protein] reductase: fabG.
Step 23: (3R)-3-Hydroxytetradecanoyl-[acyl-carrier protein] => trans-Tetradec-2-enoyl-[acp]. (3R)-3-Hydroxytetradecanoyl-[acyl-carrier protein] <=> trans-Tetradec-2-enoyl-[acp] + H2O (R04568, EC 4.2.1.59). Catalysed by 3-hydroxyacyl-[acyl-carrier protein] dehydratase / trans-2-decenoyl-[acyl-carrier protein] isomerase: fabA; 3-hydroxyacyl-[acyl-carrier-protein] dehydratase: fabZ.
Step 24: trans-Tetradec-2-enoyl-[acp] => Tetradecanoyl-[acp]. Tetradecanoyl-[acp] + NAD+ <=> trans-Tetradec-2-enoyl-[acp] + NADH + H+ (R04966, EC 1.3.1.9). Catalysed by enoyl-[acyl-carrier protein] reductase I: Q9L42_007995. Alternatively: Tetradecanoyl-[acp] + NADP+ <=> trans-Tetradec-2-enoyl-[acp] + NADPH + H+ (R04967, EC 1.3.1.10). Catalysed by enoyl-[acyl-carrier protein] reductase I: Q9L42_007995.
Step 25: Tetradecanoyl-[acp] + Malonyl-[acyl-carrier protein] => 3-Oxohexadecanoyl-[acp]. Tetradecanoyl-[acp] + Malonyl-[acyl-carrier protein] <=> 3-Oxohexadecanoyl-[acp] + CO2 + Acyl-carrier protein (R04968, EC 2.3.1.179, 2.3.1.41). Catalysed by 3-oxoacyl-[acyl-carrier-protein] synthase I: Q9L42_005745, fabB; 3-oxoacyl-[acyl-carrier-protein] synthase II: Q9L42_005760, fabF.
Step 26: 3-Oxohexadecanoyl-[acp] => (3R)-3-Hydroxypalmitoyl-[acyl-carrier protein]. (3R)-3-Hydroxypalmitoyl-[acyl-carrier protein] + NADP+ <=> 3-Oxohexadecanoyl-[acp] + NADPH + H+ (R04543, EC 1.1.1.100). Catalysed by 3-oxoacyl-[acyl-carrier protein] reductase: fabG.
Step 27: (3R)-3-Hydroxypalmitoyl-[acyl-carrier protein] => trans-Hexadec-2-enoyl-[acp]. (3R)-3-Hydroxypalmitoyl-[acyl-carrier protein] <=> trans-Hexadec-2-enoyl-[acp] + H2O (R04544, EC 4.2.1.59). Catalysed by 3-hydroxyacyl-[acyl-carrier protein] dehydratase / trans-2-decenoyl-[acyl-carrier protein] isomerase: fabA; 3-hydroxyacyl-[acyl-carrier-protein] dehydratase: fabZ.
Step 28: trans-Hexadec-2-enoyl-[acp] => Hexadecanoyl-[acp]. Hexadecanoyl-[acp] + NAD+ <=> trans-Hexadec-2-enoyl-[acp] + NADH + H+ (R04969, EC 1.3.1.9). Catalysed by enoyl-[acyl-carrier protein] reductase I: Q9L42_007995. Alternatively: Hexadecanoyl-[acp] + NADP+ <=> trans-Hexadec-2-enoyl-[acp] + NADPH + H+ (R04970, EC 1.3.1.10). Catalysed by enoyl-[acyl-carrier protein] reductase I: Q9L42_007995.

[beta-Oxidation (module M00087, partly present)]
Step 1: Palmitoyl-CoA => trans-Hexadec-2-enoyl-CoA. Palmitoyl-CoA + FAD <=> trans-Hexadec-2-enoyl-CoA + FADH2 (R01279, EC 1.3.99.-). Catalysed by acyl-CoA dehydrogenase: Q9L42_013775.
Step 2: trans-Hexadec-2-enoyl-CoA <=> (S)-3-Hydroxyhexadecanoyl-CoA. Reaction R04738. No gene is listed for this step.
Step 3: (S)-3-Hydroxyhexadecanoyl-CoA <=> 3-Oxopalmitoyl-CoA. (S)-3-Hydroxyhexadecanoyl-CoA + NAD+ <=> 3-Oxopalmitoyl-CoA + NADH + H+ (R04737, EC 1.1.1.35). Catalysed by 3-hydroxyacyl-CoA dehydrogenase: Q9L42_013770.
Step 4: 3-Oxopalmitoyl-CoA <=> Tetradecanoyl-CoA + Acetyl-CoA. Tetradecanoyl-CoA + Acetyl-CoA <=> CoA + 3-Oxopalmitoyl-CoA (R03991, EC 2.3.1.16). Catalysed by acetyl-CoA acyltransferase: Q9L42_013765.
Step 5: Tetradecanoyl-CoA => trans-Tetradec-2-enoyl-CoA. Tetradecanoyl-CoA + FAD <=> trans-Tetradec-2-enoyl-CoA + FADH2 (R03990, EC 1.3.99.-). Catalysed by acyl-CoA dehydrogenase: Q9L42_013775.
Step 6: trans-Tetradec-2-enoyl-CoA <=> (S)-3-Hydroxytetradecanoyl-CoA. Reaction R04740. No gene is listed for this step.
Step 7: (S)-3-Hydroxytetradecanoyl-CoA <=> 3-Oxotetradecanoyl-CoA. (S)-3-Hydroxytetradecanoyl-CoA + NAD+ <=> 3-Oxotetradecanoyl-CoA + NADH (R04739, EC 1.1.1.35). Catalysed by 3-hydroxyacyl-CoA dehydrogenase: Q9L42_013770.
Step 8: 3-Oxotetradecanoyl-CoA <=> Lauroyl-CoA + Acetyl-CoA. Lauroyl-CoA + Acetyl-CoA <=> CoA + 3-Oxotetradecanoyl-CoA (R03858, EC 2.3.1.16). Catalysed by acetyl-CoA acyltransferase: Q9L42_013765.
Step 9: Lauroyl-CoA => 2-trans-Dodecenoyl-CoA. Lauroyl-CoA + FAD <=> 2-trans-Dodecenoyl-CoA + FADH2 (R03857, EC 1.3.99.-). Catalysed by acyl-CoA dehydrogenase: Q9L42_013775.
Step 10: 2-trans-Dodecenoyl-CoA <=> (S)-3-Hydroxydodecanoyl-CoA. Reaction R04170. No gene is listed for this step.
Step 11: (S)-3-Hydroxydodecanoyl-CoA <=> 3-Oxododecanoyl-CoA. (S)-3-Hydroxydodecanoyl-CoA + NAD+ <=> 3-Oxododecanoyl-CoA + NADH + H+ (R04741, EC 1.1.1.35). Catalysed by 3-hydroxyacyl-CoA dehydrogenase: Q9L42_013770.
Step 12: 3-Oxododecanoyl-CoA <=> Decanoyl-CoA + Acetyl-CoA. Decanoyl-CoA + Acetyl-CoA <=> CoA + 3-Oxododecanoyl-CoA (R04742, EC 2.3.1.16). Catalysed by acetyl-CoA acyltransferase: Q9L42_013765.
Step 13: Decanoyl-CoA => trans-Dec-2-enoyl-CoA. Decanoyl-CoA + FAD <=> trans-Dec-2-enoyl-CoA + FADH2 (R04754, EC 1.3.99.-). Catalysed by acyl-CoA dehydrogenase: Q9L42_013775.
Step 14: trans-Dec-2-enoyl-CoA <=> (S)-Hydroxydecanoyl-CoA. Reaction R04744. No gene is listed for this step.
Step 15: (S)-Hydroxydecanoyl-CoA <=> 3-Oxodecanoyl-CoA. (S)-Hydroxydecanoyl-CoA + NAD+ <=> 3-Oxodecanoyl-CoA + NADH + H+ (R04743, EC 1.1.1.35). Catalysed by 3-hydroxyacyl-CoA dehydrogenase: Q9L42_013770.
Step 16: 3-Oxodecanoyl-CoA <=> Octanoyl-CoA + Acetyl-CoA. Octanoyl-CoA + Acetyl-CoA <=> CoA + 3-Oxodecanoyl-CoA (R03778, EC 2.3.1.16). Catalysed by acetyl-CoA acyltransferase: Q9L42_013765.
Step 17: Octanoyl-CoA => trans-Oct-2-enoyl-CoA. Octanoyl-CoA + FAD <=> trans-Oct-2-enoyl-CoA + FADH2 (R03777, EC 1.3.99.-). Catalysed by acyl-CoA dehydrogenase: Q9L42_013775.
Step 18: trans-Oct-2-enoyl-CoA <=> (S)-3-Hydroxyoctanoyl-CoA. Reaction R04746. No gene is listed for this step.
Step 19: (S)-3-Hydroxyoctanoyl-CoA <=> 3-Oxooctanoyl-CoA. (S)-3-Hydroxyoctanoyl-CoA + NAD+ <=> 3-Oxooctanoyl-CoA + NADH + H+ (R04745, EC 1.1.1.35). Catalysed by 3-hydroxyacyl-CoA dehydrogenase: Q9L42_013770.
Step 20: 3-Oxooctanoyl-CoA <=> Hexanoyl-CoA + Acetyl-CoA. Hexanoyl-CoA + Acetyl-CoA <=> CoA + 3-Oxooctanoyl-CoA (R04747, EC 2.3.1.16). Catalysed by acetyl-CoA acyltransferase: Q9L42_013765.
Step 21: Hexanoyl-CoA => trans-Hex-2-enoyl-CoA. Hexanoyl-CoA + FAD <=> trans-Hex-2-enoyl-CoA + FADH2 (R04751, EC 1.3.99.-). Catalysed by acyl-CoA dehydrogenase: Q9L42_013775.
Step 22: trans-Hex-2-enoyl-CoA <=> (S)-Hydroxyhexanoyl-CoA. Reaction R04749. No gene is listed for this step.
Step 23: (S)-Hydroxyhexanoyl-CoA <=> 3-Oxohexanoyl-CoA. (S)-Hydroxyhexanoyl-CoA + NAD+ <=> 3-Oxohexanoyl-CoA + NADH + H+ (R04748, EC 1.1.1.35). Catalysed by 3-hydroxyacyl-CoA dehydrogenase: Q9L42_013770.
Step 24: 3-Oxohexanoyl-CoA <=> Butanoyl-CoA + Acetyl-CoA. Acetyl-CoA + Butanoyl-CoA <=> CoA + 3-Oxohexanoyl-CoA (R01177, EC 2.3.1.16). Catalysed by acetyl-CoA acyltransferase: Q9L42_013765.
Step 25: Butanoyl-CoA <=> Crotonoyl-CoA. Butanoyl-CoA + FAD <=> FADH2 + Crotonoyl-CoA (R01175, EC 1.3.99.-). Catalysed by acyl-CoA dehydrogenase: Q9L42_013775.
Step 26: Crotonoyl-CoA <=> (S)-3-Hydroxybutanoyl-CoA. Reaction R03026. No gene is listed for this step.
Step 27: (S)-3-Hydroxybutanoyl-CoA <=> Acetoacetyl-CoA. (S)-3-Hydroxybutanoyl-CoA + NAD+ <=> Acetoacetyl-CoA + NADH + H+ (R01975, EC 1.1.1.35). Catalysed by 3-hydroxyacyl-CoA dehydrogenase: Q9L42_013770.
Step 28: Acetoacetyl-CoA <=> Acetyl-CoA. 2 Acetyl-CoA <=> CoA + Acetoacetyl-CoA (R00238, EC 2.3.1.16). Catalysed by acetyl-CoA acyltransferase: Q9L42_013765.

[Fatty acid biosynthesis, initiation (module M00082, partly present)]
Step 1: Acetyl-CoA => Malonyl-CoA. ATP + Acetyl-CoA + HCO3- <=> ADP + Orthophosphate + Malonyl-CoA (R00742, EC 6.4.1.2). Catalysed by acetyl-CoA carboxylase, biotin carboxylase subunit: accC (Q9L42_005885); acetyl-CoA carboxylase carboxyl transferase subunit alpha: accA (Q9L42_010075); acetyl-CoA carboxylase carboxyl transferase subunit beta: accD (Q9L42_011680).
Step 2: Malonyl-CoA => Malonyl-[acyl-carrier protein]. Malonyl-CoA + Acyl-carrier protein <=> CoA + Malonyl-[acyl-carrier protein] (R01626, EC 2.3.1.39). Catalysed by [acyl-carrier-protein] S-malonyltransferase: fabD (Q9L42_017090).
Step 3: From the substrate of step 1: Acetyl-CoA => Acetyl-[acyl-carrier protein]. Reaction R01624. No gene is listed for this step.
Step 4: Acetyl-[acyl-carrier protein] + Malonyl-[acyl-carrier protein] => Acetoacetyl-[acp]. Reaction R04355 (Q9L42_005745, fabB, Q9L42_005760, fabF), as in step 1 of module M00083.
* Alternative to steps 3-4: Acetyl-CoA + Malonyl-[acyl-carrier protein] => Acetoacetyl-[acp]. Acetyl-CoA + Malonyl-[acyl-carrier protein] <=> Acetoacetyl-[acp] + CoA + CO2 (R10707, EC 2.3.1.180). Catalysed by 3-oxoacyl-[acyl-carrier-protein] synthase III: Q9L42_017095.

[Further reactions]
* Hexadecanoyl-[acp] => 3-Oxostearoyl-[acp]. Hexadecanoyl-[acp] + Malonyl-[acyl-carrier protein] <=> 3-Oxostearoyl-[acp] + Acyl-carrier protein + CO2 (R07762, EC 2.3.1.179, 2.3.1.41). Catalysed by 3-oxoacyl-[acyl-carrier-protein] synthase I: Q9L42_005745, fabB; 3-oxoacyl-[acyl-carrier-protein] synthase II: Q9L42_005760, fabF.
* 3-Oxostearoyl-[acp] => (3R)-3-Hydroxyoctadecanoyl-[acyl-carrier protein]. 3-Oxostearoyl-[acp] + NADPH + H+ <=> (3R)-3-Hydroxyoctadecanoyl-[acyl-carrier protein] + NADP+ (R07763, EC 1.1.1.100). Catalysed by 3-oxoacyl-[acyl-carrier protein] reductase: fabG.
* (3R)-3-Hydroxyoctadecanoyl-[acyl-carrier protein] => (2E)-Octadecenoyl-[acp]. (3R)-3-Hydroxyoctadecanoyl-[acyl-carrier protein] <=> (2E)-Octadecenoyl-[acp] + H2O (R07764, EC 2.3.1.-, 4.2.1.-). Catalysed by 3-hydroxyacyl-[acyl-carrier-protein] dehydratase: fabZ.
* (2E)-Octadecenoyl-[acp] => Octadecanoyl-[acyl-carrier protein]. (2E)-Octadecenoyl-[acp] + NADH + H+ <=> Octadecanoyl-[acyl-carrier protein] + NAD+ (R07765, EC 1.3.1.9). Catalysed by enoyl-[acyl-carrier protein] reductase I: Q9L42_007995.

[Modules complete in this genome]
* Fatty acid biosynthesis, elongation (M00083)
